Glycerolipid metabolism in an organism or community that the file does not name
Subsystem of SRR9220405.asm1 (Gibbons-Lab/2021_microbiome_course_data), a genome-scale metabolic model of an organism or community that the file does not name. It holds 3 reactions and 11 genes.
The model file names no subsystems; reactions are grouped by the subsystem or pathway that their identifiers have in BiGG, VMH, KEGG or MetaCyc, so a group may be only a fragment of its pathway.

1. Alcohol dehydrogenase  glycerol  NADP (ALCD19y), EC 1.1.1.2, 1.1.1.21, 1.1.1.372, 1.1.1.72
   D-Glyceraldehyde + H+ + Nicotinamide adenine dinucleotide phosphate - reduced <=> Glycerol + Nicotinamide adenine dinucleotide phosphate  (cytosol)
   Genes: k141_172_159 or k141_175_160 or k141_175_74 or k141_184_7 or k141_19_20 or k141_41_45

2. Dihydroxyacetone kinase (DHAK), EC 2.7.1.29
   ATP + Dihydroxyacetone => ADP + Dihydroxyacetone phosphate + H+  (cytosol)
   Genes: k141_49_36 or k141_59_17

3. D-Glyceraldehyde dehydrogenase (GLYALDDr), EC 1.2.1.3
   D-Glyceraldehyde + H2O + Nicotinamide adenine dinucleotide => (R)-Glycerate + 2 H+ + Nicotinamide adenine dinucleotide - reduced  (cytosol)
   Genes: k141_172_135 or k141_175_177 or k141_41_44

Genes: k141_172_159, k141_175_160, k141_175_74, k141_184_7, k141_19_20, k141_41_45, k141_49_36, k141_59_17, k141_172_135, k141_175_177, k141_41_44